# De Novo Triacylglycerol Biosynthesis TG(10:0/i-24:0/i-19:0) (SMP0159085)

Organism: Bos taurus
Category: Metabolite Pathway / Metabolic
Propagated by homology from SMP0032405

## Description
A triglyceride (TG, triacylglycerol, TAG, or triacylglyceride) is an ester derived from glycerol and three fatty acids. Triglycerides are the main constituents of body fat in humans and other animals, as well as vegetable fat. They are also present in the blood to enable the bidirectional transference of adipose fat and blood glucose from the liver, and are a major component of human skin oils. (Wikipedia) De novo biosynthesis of triglycerides is also known as the phosphatidic acid pathway, and it is mainly associated with the liver and adipose tissue. All membrane-localized enzymes are coloured dark green in the image. First, dihydroxyacetone phosphate (or glycerone phosphate) from glycolysis is used by the cytosolic enzyme glycerol-3-phosphate dehydrogenase [NAD(+)] to synthesize sn-glycerol 3-phosphate. Second, the mitochondrial outer membrane enzyme glycerol-3-phosphate acyltransferase esterifies an acyl-group to the sn-1 position of sn-glycerol 3-phosphate to form 1-acyl-sn-glycerol 3-phosphate (lysophosphatidic acid or LPA). The next three steps are localized to the endoplasmic reticulum membrane. The enzyme 1-acyl-sn-glycerol-3-phosphate acyltransferase converts LPA into phosphatidic acid (1,2-diacyl-sn-glycerol 3-phosphate) by esterifying an acyl-group to the sn-2 position of the glycerol backbone. Next, magnesium-dependent phosphatidate phosphatase catalyzes the conversion of phosphatidic acid into diacylglycerol. Last, the enzyme diacylglycerol O-acyltransferase synthesizes triacylglycerol from diacylglycerol and a fatty acyl-CoA.

## Reactions among these elements
1. Dihydroxyacetone phosphate + NADH => Glycerol 3-phosphate + NAD; enzyme: Glycerol-3-phosphate dehydrogenase [NAD(+)], cytoplasmic (GPD1)
2. Decanoyl-CoA + Glycerol 3-phosphate => Coenzyme A + LysoPA(10:0/0:0); enzyme: Glycerol-3-phosphate acyltransferase (GNPAT), glycerol-3-phosphate acyltransferase
3. LysoPA(10:0/0:0) + Isotetracosanoyl-CoA => Coenzyme A + PA(10:0/i-24:0); enzyme: 1-Acyl-sn-glycerol-3-phosphate acyltransferase (AGPAT1)
4. PA(10:0/i-24:0) + Water => DG(10:0/i-24:0/0:0) + Phosphate; enzyme: Phosphatidate phosphatase
5. DG(10:0/i-24:0/0:0) + Isononadecanoyl-CoA => TG(10:0/i-24:0/i-19:0) + Coenzyme A; enzyme: Diacylglycerol O-acyltransferase

## Proteins
Glycerol-3-phosphate dehydrogenase [NAD(+)], cytoplasmic (GPD1, Q5EA88)

## Metabolites
Coenzyme A; Decanoyl-CoA; DG(10:0/i-24:0/0:0); Dihydroxyacetone phosphate; Glycerol 3-phosphate; Hydrogen Ion; Isononadecanoyl-CoA; Isotetracosanoyl-CoA; LysoPA(10:0/0:0); NAD; NADH; PA(10:0/i-24:0); Phosphate; TG(10:0/i-24:0/i-19:0); Water

## References
PMID 16305752, PMID 16276094, PMID 11860120, PMID 19393038, PMID 11827942, PMID 12077321